Glycolysis/gluconeogenesis in Streptococcus salivarius JIM8777
Subsystem of AGORA2 Streptococcus salivarius JIM8777, a genome-scale metabolic model of Streptococcus salivarius JIM8777, version 2.01. It holds 29 reactions and 36 genes.

1. 6-phospho-beta-glucosidase, EC 3.2.1.86
   H2O + Salicin 6-phosphate => 2-(Hydroxymethyl)phenol + D-Glucose 6-phosphate  (cytosol)
   Genes: g.26457.CDS.1702 or g.26457.CDS.336

2. alpha-D-Glucose 6-phosphate ketol-isomerase, EC 5.3.1.9
   D-Glucose 6-phosphate <=> beta-D-glucose 6-phosphate  (cytosol)
   Genes: g.26457.CDS.53

3. beta-D-Glucose 6-phosphate ketol-isomerase, EC 5.3.1.9
   beta-D-glucose 6-phosphate <=> D-Fructose 6-phosphate  (cytosol)
   Genes: g.26457.CDS.53

4. Phosphofructokinase, EC 2.7.1.11
   ATP + D-Fructose 6-phosphate => ADP + D-Fructose 1,6-bisphosphate + H+  (cytosol)
   Genes: 347253.5.800_22.peg

5. Fructose-Bisphosphate Aldolase, EC 4.1.2.13
   D-Fructose 1,6-bisphosphate <=> Dihydroxyacetone phosphate + Glyceraldehyde 3-phosphate  (cytosol)
   Genes: 347253.5.1819_5.peg

6. Triose-Phosphate Isomerase, EC 5.3.1.1
   Dihydroxyacetone phosphate <=> Glyceraldehyde 3-phosphate  (cytosol)
   Genes: 347253.5.406_45.peg

7. glyceraldehyde-3-phosphate dehydrogenase (NADP+) irreversible
   Glyceraldehyde 3-phosphate + H2O + NADP+ => 3-Phospho-D-glycerate + 2 H+ + NADPH  (cytosol)
   Genes: g.26457.CDS.163

8. Phosphoglycerate Kinase, EC 2.7.2.3
   3-Phospho-D-glycerate + ATP <=> 3-Phospho-D-glyceroyl phosphate + ADP  (cytosol)
   Genes: 347253.5.1716_30.peg

9. Glyceraldehyde-3-Phosphate Dehydrogenase, EC 1.2.1.12, 1.2.1.59
   Glyceraldehyde 3-phosphate + NAD+ + phosphate <=> 3-Phospho-D-glyceroyl phosphate + H+ + NADH  (cytosol)
   Genes: 347253.5.1718_11.peg

10. D-Glyceraldehyde-3-phosphate:NADP+ oxidoreductase(phosphorylating), EC 1.2.1.13, 1.2.1.59
   Glyceraldehyde 3-phosphate + NADP+ + phosphate <=> 3-Phospho-D-glyceroyl phosphate + H+ + NADPH  (cytosol)
   Genes: 347253.5.718_12.peg

11. Phosphoglycerate Mutase, EC 5.4.2.1, 5.4.2.11, 5.4.2.12
   D-Glycerate 2-phosphate <=> 3-Phospho-D-glycerate  (cytosol)
   Genes: 347253.5.794_33.peg

12. Glucose-6-Phosphate Isomerase, EC 5.3.1.9
   D-Glucose 6-phosphate <=> D-Fructose 6-phosphate  (cytosol)
   Genes: 347253.5.143_27.peg

13. Phosphoglucomutase, EC 5.4.2.2, 5.4.2.5, 5.4.2.8
   D-Glucose 1-phosphate <=> D-Glucose 6-phosphate  (cytosol)
   Genes: g.26457.CDS.1697

14. Salicin 6 phosphate glucohydrolase, EC 3.2.1.86
   H2O + Salicin 6-phosphate => 2-(Hydroxymethyl)phenol + beta-D-glucose 6-phosphate  (cytosol)
   Genes: (g.26457.CDS.1702 or g.26457.CDS.336) or (g.26457.CDS.336 or g.26457.CDS.1702)

15. Arbutin 6-phosphate glucohydrolase, EC 3.2.1.86
   Arbutin 6-phosphate + H2O => D-Glucose 6-phosphate + Hydroquinone  (cytosol)
   Genes: g.26457.CDS.1702 or g.26457.CDS.336

16. Arbutin 6-phosphate glucohydrolase, EC 3.2.1.86
   Arbutin 6-phosphate + H2O => beta-D-glucose 6-phosphate + Hydroquinone  (cytosol)
   Genes: (g.26457.CDS.1702 or g.26457.CDS.336) or (g.26457.CDS.336 or g.26457.CDS.1702)

17. alcohol dehydrogenase (ethanol), EC 1.1.1.1, 1.1.1.71
   Ethanol + NAD+ <=> Acetaldehyde + H+ + NADH  (cytosol)
   Genes: (g.26457.CDS.1535 or g.26457.CDS.1045 or g.26457.CDS.1347) or (g.26457.CDS.1045 or g.26457.CDS.1347 or g.26457.CDS.1535)

18. 6-phospho-beta-glucosidase, EC 3.2.1.86
   6-Phospho-beta-D-glucosyl-(1,4)-D-glucose + H2O => D-Glucose 6-phosphate + D-glucose  (cytosol)
   Genes: (g.26457.CDS.336 or g.26457.CDS.1702) or (g.26457.CDS.336 or g.26457.CDS.1702)

19. aldose 1-epimerase (glucose), reversible, EC 5.1.3.3
   beta D-glucose <=> D-glucose  (cytosol)
   Genes: g.26457.CDS.1070

20. Hexokinase (D-Glucose:ATP), EC 2.7.1.1, 2.7.1.2
   ATP + D-glucose => ADP + D-Glucose 6-phosphate + H+  (cytosol)
   Genes: 347253.5.peg.697

21. Enolase, EC 4.2.1.11
   D-Glycerate 2-phosphate <=> H2O + Phosphoenolpyruvate  (cytosol)
   Genes: 347253.5.568_3.peg

22. Pyruvate Kinase, EC 2.7.1.40
   ADP + H+ + Phosphoenolpyruvate => ATP + Pyruvate  (cytosol)
   Genes: 347253.5.801_36.peg

23. L-Lactate Dehydrogenase, EC 1.1.1.27
   L-lactate + NAD+ <=> H+ + NADH + Pyruvate  (cytosol)
   Genes: (g.26457.CDS.1563 or g.26457.CDS.108) or (g.26457.CDS.108 or g.26457.CDS.1563)

24. fructose-1-phosphate kinase, EC 2.7.1.56
   ATP + D-Fructose 1-phosphate => ADP + D-Fructose 1,6-bisphosphate + H+  (cytosol)
   Genes: 347253.5.peg.1895 or 347253.5.peg.320

25. glucose-1-phosphate adenylyltransferase, EC 2.7.7.27
   ATP + D-Glucose 1-phosphate + H+ => ADP alpha-D-glucoside(2-) + Diphosphate  (cytosol)
   Genes: g.26457.CDS.1141 and g.26457.CDS.1043

26. ATPD-glucose 6-phosphotransferase, EC 2.7.1.1
   ATP + beta D-glucose => ADP + beta-D-glucose 6-phosphate + H+  (cytosol)
   Genes: g.26457.CDS.774

27. pyruvate dehydrogenase (dihydrolipoamide) reversible, EC 2.3.1.12
   S-Acetyldihydrolipoamide + CoA <=> Acetyl-CoA + dihydrolipoamide  (cytosol)
   Genes: g.26457.CDS.810 or g.26457.CDS.175

28. pyruvate dehydrogenase (dihydrolipoamide dehydrogenase), EC 1.8.1.4
   dihydrolipoamide + NAD+ => H+ + lipoamide + NADH  (cytosol)
   Genes: (g.26457.CDS.303 or g.26457.CDS.84) or g.26457.CDS.814

29. Phosphofructokinase, EC 2.7.1.11
   ATP + D-Tagatose 6-phosphate => ADP + H+ + D-Tagatose 1,6-biphosphate  (cytosol)
   Genes: ((g.26457.CDS.1604 or g.26457.CDS.660) and unknown gene) or g.26457.CDS.107 or g.26457.CDS.1445

Genes: g.26457.CDS.1702, g.26457.CDS.336, g.26457.CDS.1535, g.26457.CDS.1045, g.26457.CDS.1347, g.26457.CDS.163, 347253.5.568_3.peg, 347253.5.1819_5.peg, 347253.5.peg.1895, 347253.5.peg.320, g.26457.CDS.53, g.26457.CDS.1070, 347253.5.1718_11.peg, 347253.5.718_12.peg, g.26457.CDS.1141, g.26457.CDS.1043, 347253.5.peg.697, g.26457.CDS.774, g.26457.CDS.1563, g.26457.CDS.108, g.26457.CDS.810, g.26457.CDS.175, g.26457.CDS.303, g.26457.CDS.84, g.26457.CDS.814, 347253.5.800_22.peg, g.26457.CDS.1604, g.26457.CDS.660, g.26457.CDS.107, g.26457.CDS.1445, 347253.5.143_27.peg, 347253.5.1716_30.peg, 347253.5.794_33.peg, g.26457.CDS.1697, 347253.5.801_36.peg, 347253.5.406_45.peg